Fatty Acid Degradation in Bacteroides clarus (metagenomic species pangenome msp_0063)
Subsystem of Gut microbiome atlas model msp_0063, a genome-scale metabolic model of Bacteroides clarus (metagenomic species pangenome msp_0063). It holds 11 reactions.
The model file names no subsystems; reactions are grouped by the subsystem or pathway that their identifiers have in BiGG, VMH, KEGG or MetaCyc, so a group may be only a fragment of its pathway.

- CoA + Acetoacetyl-CoA → 2 Acetyl-CoA in the cytosol. Acetyl-CoA:acetyl-CoA C-acetyltransferase (EC 2.3.1.16, 2.3.1.9), no gene assigned.
- FADH2 + (2E)-Hexadecenoyl-CoA → FAD + Palmitoyl-CoA in the cytosol. Palmitoyl-CoA:oxygen 2-oxidoreductase (EC 1.3.3.6, 1.3.99.3, 1.3.99.13, 1.3.99.-), no gene assigned.
- (S)-3-Hydroxybutyryl-CoA ⇌ H2O + Crotonyl-CoA in the cytosol. (S)-3-Hydroxybutanoyl-CoA hydro-lyase (EC 4.2.1.17), no gene assigned.
- Crotonyl-CoA + FADH2 → FAD + Butyryl-CoA in the cytosol. Butanoyl-CoA:oxygen 2-oxidoreductase (EC 1.3.3.6, 1.3.99.2, 1.3.99.3, 1.3.99.-), no gene assigned.
- FADH2 + (2E)-Octenoyl-CoA → FAD + Octanoyl-CoA in the cytosol. Octanoyl-CoA:oxygen 2-oxidoreductase (EC 1.3.3.6, 1.3.99.3, 1.3.99.13, 1.3.99.-), no gene assigned.
- FADH2 + (2E)-Dodecenoyl-CoA → FAD + Lauroyl-CoA in the cytosol. Lauroyl-CoA:(acceptor) 2,3-oxidoreductase (EC 1.3.3.6, 1.3.99.3, 1.3.99.13, 1.3.99.-), no gene assigned.
- FADH2 + (2E)-Tetradecenoyl-CoA → FAD + Myristoyl-CoA in the cytosol. Tetradecanoyl-CoA:(acceptor) 2,3-oxidoreductase (EC 1.3.3.6, 1.3.99.3, 1.3.99.13, 1.3.99.-), no gene assigned.
- FADH2 + (2E)-Hexenoyl-CoA → FAD + Hexanoyl-CoA in the cytosol. Hexanoyl-CoA:(acceptor) 2,3-oxidoreductase (EC 1.3.3.6, 1.3.99.2, 1.3.99.3, 1.3.99.13, 1.3.99.-), no gene assigned.
- FADH2 + (2E)-Decenoyl-CoA → FAD + Decanoyl-CoA in the cytosol. Decanoyl-CoA:(acceptor) 2,3-oxidoreductase (EC 1.3.3.6, 1.3.99.3, 1.3.99.13, 1.3.99.-), no gene assigned.
- NADH + H+ + RCHO → NAD + 1-Alcohol in the cytosol. primary_alcohol:NAD+ oxidoreductase (EC 1.1.1.1, 1.1.1.71), no gene assigned.
- NAD + Reduced rubredoxin ⇌ NADH + H+ + Oxidized rubredoxin in the cytosol. Rubredoxin:NAD+ oxidoreductase (EC 1.18.1.1, 1.18.1.4), no gene assigned.